AGORA2 Salmonella enterica subsp enterica serovar 4512i str CVM23701: Glycerophospholipid metabolism (part 1 of 2)
Organism: Salmonella enterica subsp enterica serovar 4512i str CVM23701
202 reactions and 69 genes.

1. CDPcholine:1-alkenyl-2-acylglycerol cholinephosphotransferase (AAGCPT)
   1-Alkenyl-2-acylglycerol + CDPcholine <-> Choline plasmalogen + CMP + proton  (cytosol)
   Genes: WP_000039997.1

2. Acetyl-CoA:1-alkyl-sn-glycero-3-phosphate 2-O-acetyltransferase (AGPAT)
   1-alkyl-sn-glycerol 3-phosphate(1-) + Acetyl-CoA + proton <-> 2-Acetyl-1-alkyl-sn-glycero-3-phosphate + Coenzyme A  (cytosol)
   Genes: WP_001263889.1 or SE451236_RS12540

3. 14-methyl-hexa-decanoyl-ACP[acyl-carrier-protein] transferase (AIHPDCOATA), EC 2.3.1.180
   14-methyl-hexa-decanoyl-ACP + Coenzyme A <-> acyl carrier protein + fa12coa,Anteiso-C17:0 CoA Anteisoheptadecanoyl-CoA  (cytosol)
   Genes: SE451236_RS11950

4. 2-methylbutanoyl-CoA[acyl-carrier-protein] transferase (2MBCOATA), EC 2.3.1.180
   2-methylbutanoyl-CoA(4-) + acyl carrier protein <-> 2-methylbutanoyl-ACP,2-methylbutyryl-ACP + Coenzyme A  (cytosol)
   Genes: SE451236_RS11950

5. 12-methyl-tetra-decanoyl-ACP[acyl-carrier-protein] transferase (AIPDCOATA), EC 2.3.1.180
   12-methyl-tetra-decanoyl-ACP + Coenzyme A <-> acyl carrier protein + fa4coa,Anteiso-C15:0 CoA Anteisopentadecanoyl-CoA  (cytosol)
   Genes: SE451236_RS11950

6. 2-methylpropionyl-CoA[acyl-carrier-protein] transferase (IBCOATA), EC 2.3.1.180
   acyl carrier protein + isobutyryl-CoA(4-) <-> 2-methylpropionyl-ACP,isobutyryl-ACP + Coenzyme A  (cytosol)
   Genes: SE451236_RS11950

7. 14-methyl-pentadecanoyl-ACP[acyl-carrier-protein] transferase (IHDCOATA), EC 2.3.1.180
   14-methyl-pentadecanoyl-ACP + Coenzyme A <-> acyl carrier protein + fa6coa,Iso-C16:0 CoA Isohexadecanoyl-CoA  (cytosol)
   Genes: SE451236_RS11950

8. 15-methyl-hexa-decanoyl-ACP[acyl-carrier-protein] transferase (IHPDCOATA), EC 2.3.1.180
   15-methyl-hexa-decanoyl-ACP + Coenzyme A <-> acyl carrier protein + fa11coa, Iso-C17:0 CoA Isoheptadecanoyl-CoA  (cytosol)
   Genes: SE451236_RS11950

9. 13-methyl-tetra-decanoyl-ACP[acyl-carrier-protein] transferase (IPDCOATA), EC 2.3.1.180
   13-methyl-tetra-decanoyl-ACP + Coenzyme A <-> acyl carrier protein + fa3coa,Iso-C15:0 CoA Isopentadecanoyl-CoA  (cytosol)
   Genes: SE451236_RS11950

10. 12-methyl-tridecanoyl-ACP[acyl-carrier-protein] transferase (ITDCOATA), EC 2.3.1.180
   12-methyl-tridecanoyl-ACP + Coenzyme A <-> acyl carrier protein + fa1coa,Iso-C14:0 CoA Isotetradecanoyl-CoA  (cytosol)
   Genes: SE451236_RS11950

11. 3-methylbutanoyl-CoA[acyl-carrier-protein] transferase (IVCOATA), EC 2.3.1.180
   acyl carrier protein + Isovaleryl-CoA <-> 3-methylbutanoyl-ACP,isovaleryl-ACP + Coenzyme A  (cytosol)
   Genes: SE451236_RS11950

12. hexadecanoyl-ACP[acyl-carrier-protein] transferase (PMTCOATA), EC 2.3.1.180
   Coenzyme A + Palmitoyl-ACP (n-C16:0ACP) <-> acyl carrier protein + Palmitoyl-CoA (n-C16:0CoA)  (cytosol)
   Genes: SE451236_RS11950

13. stearyl-ACP[acyl-carrier-protein] transferase (STCOATA), EC 2.3.1.180
   Coenzyme A + Octadecanoyl-ACP (n-C18:0ACP) <-> acyl carrier protein + Stearoyl-CoA (n-C18:0CoA)  (cytosol)
   Genes: SE451236_RS11950

14. tetradecanoyl-ACP[acyl-carrier-protein] transferase (TDCOATA), EC 2.3.1.180
   Coenzyme A + Myristoyl-ACP (n-C14:0ACP) <-> acyl carrier protein + Tetradecanoyl-CoA (n-C14:0CoA)  (cytosol)
   Genes: SE451236_RS11950

15. myristoyl-1-acylglycerol-3-phosphate O-acyltransferase (ACOAAGPAT140), EC 2.3.1.51
   1-tetradecanoyl-sn-glycerol 3-phosphate + Tetradecanoyl-CoA (n-C14:0CoA) -> Coenzyme A + 1,2-ditetradecanoyl-sn-glycerol 3-phosphate  (cytosol)
   Genes: WP_000965730.1 or SE451236_RS22160

16. CDP-diacylglycerol synthetase (n-C14:0) (DASYN140), EC 2.7.7.41
   CTP + proton + 1,2-ditetradecanoyl-sn-glycerol 3-phosphate -> CDP-1,2-ditetradecanoylglycerol + Diphosphate  (cytosol)
   Genes: WP_000922422.1 or SE451236_RS07180

17. CDP-Diacylglycerol pyrophostatase (n-C14:0) (CDAPPA140), EC 3.6.1.26
   CDP-1,2-ditetradecanoylglycerol + Water -> CMP + 2 proton + 1,2-ditetradecanoyl-sn-glycerol 3-phosphate  (cytosol)
   Genes: WP_000750761.1 or SE451236_RS00565

18. Phosphatidylglycerol synthase (n-C14:0) (PGSA140), EC 2.7.8.5
   CDP-1,2-ditetradecanoylglycerol + Glycerol 3-phosphate -> CMP + proton + Phosphatidylglycerophosphate (ditetradecanoyl, n-C14:0)  (cytosol)
   Genes: SE451236_RS15800 or WP_001160192.1

19. phosphatidylglycerol phosphate phosphatase (n-C14:0) (PGPP140), EC 3.1.3.27
   Water + Phosphatidylglycerophosphate (ditetradecanoyl, n-C14:0) -> Phosphatidylglycerol (ditetradecanoyl, n-C14:0) + hydrogenphosphate  (cytosol)
   Genes: (WP_000154063.1 or SE451236_RS08205) or (SE451236_RS14615 or WP_000948651.1)

20. myristoyl-cardiolipin synthase (CLPNS140), EC 2.7.8.-
   2 Phosphatidylglycerol (ditetradecanoyl, n-C14:0) <-> cardiolipin (tetratetradecanoyl, n-C14:0) + Glycerol  (cytosol)
   Genes: SE451236_RS10170 or SE451236_RS14760

21. palmitoyl-cardiolipin synthase (CLPNS160), EC 2.7.8.-
   2 Phosphatidylglycerol (dihexadecanoyl, n-C16:0) <-> cardiolipin (tetrahexadecanoyl, n-C16:0) + Glycerol  (cytosol)
   Genes: SE451236_RS10170 or SE451236_RS14760

22. stearoyl-cardiolipin synthase (CLPNS180), EC 2.7.8.-
   2 Phosphatidylglycerol (dioctadecanoyl, n-C18:0) <-> cardiolipin (tetraoctadecanoyl, n-C18:0) + Glycerol  (cytosol)
   Genes: SE451236_RS10170 or SE451236_RS14760

23. anteisopentadecanoyl-cardiolipin synthase (CLPNSAI15), EC 2.7.8.-
   2 Phosphatidylglycerol (12-methyl-tetradecanoyl, anteiso-C15) <-> cardiolipin (12-methyl-tetradecanoyl, anteiso-C15) + Glycerol  (cytosol)
   Genes: SE451236_RS10170 or SE451236_RS14760

24. anteisoheptadecanoyl-cardiolipin synthase (CLPNSAI17), EC 2.7.8.-
   2 Phosphatidylglycerol (14-methyl-hexadecanoyl, anteiso-C17) <-> cardiolipin (14-methyl-hexadecanoyl, anteiso-C17) + Glycerol  (cytosol)
   Genes: SE451236_RS10170 or SE451236_RS14760

25. isotetradecanoyl-cardiolipin synthase (CLPNSI14), EC 2.7.8.-
   2 Phosphatidylglycerol (12-methyltridecanoyl, iso-C14) <-> cardiolipin (12-methyl-tridecanoyl, iso-C14) + Glycerol  (cytosol)
   Genes: SE451236_RS14760 or SE451236_RS10170

26. isopentadecanoyl-cardiolipin synthase (CLPNSI15), EC 2.7.8.-
   2 Phosphatidylglycerol (13-methyltetradecanoyl, iso-C15) <-> cardiolipin (13-methyl-tetradecanoyl, iso-C15) + Glycerol  (cytosol)
   Genes: SE451236_RS10170 or SE451236_RS14760

27. isohexadecanoyl-cardiolipin synthase (CLPNSI16), EC 2.7.8.-
   2 Phosphatidylglycerol (14-methylpentadecanoyl, iso-C16) <-> cardiolipin (14-methyl-pentadecanoyl, iso-C16) + Glycerol  (cytosol)
   Genes: SE451236_RS14760 or SE451236_RS10170

28. isoheptadecanoyl-cardiolipin synthase (CLPNSI17), EC 2.7.8.-
   2 Phosphatidylglycerol (15-methyl-hexadecanoyl, iso-C17) <-> cardiolipin (15-methyl-hexadecanoyl, iso-C17) + Glycerol  (cytosol)
   Genes: SE451236_RS10170 or SE451236_RS14760

29. Glycerol dehydrogenase (GLYCDx), EC 1.1.1.6
   Glycerol + Nicotinamide adenine dinucleotide -> glycerone + proton + Nicotinamide adenine dinucleotide - reduced  (cytosol)
   Genes: (WP_000374031.1 or SE451236_RS09100 or SE451236_RS00345 or SE451236_RS03250 or WP_000258838.1) or (WP_000374031.1 or SE451236_RS09100 or WP_000258838.1 or SE451236_RS03250 or SE451236_RS00345)

30. Glycerol Kinase (GLYK), EC 2.7.1.30
   ATP + Glycerol -> ADP + Glycerol 3-phosphate + proton  (cytosol)
   Genes: WP_000136809.1 or SE451236_RS00460

31. glycerol-3-phosphate acyltransferase (C12:0) (G3PAT120), EC 2.3.1.15
   Dodecanoyl-ACP (n-C12:0ACP) + Glycerol 3-phosphate -> 1-acyl-sn-glycerol 3-phosphate(2-) + acyl carrier protein  (cytosol)
   Genes: (SE451236_RS04200 or WP_001272784.1) or (SE451236_RS11940 and SE451236_RS22330)

32. 1-tetradecanoyl-sn-glycerol 3-phosphate O-acyltransferase (n-C12:0) (AGPAT120), EC 2.3.1.51
   1-acyl-sn-glycerol 3-phosphate(2-) + Dodecanoyl-ACP (n-C12:0ACP) -> acyl carrier protein + 1,2-didodecanoyl-sn-glycerol 3-phosphate  (cytosol)
   Genes: SE451236_RS22160 or WP_000965730.1

33. CDP-diacylglycerol synthetase (n-C12:0) (DASYN120), EC 2.7.7.41
   CTP + proton + 1,2-didodecanoyl-sn-glycerol 3-phosphate -> CDP-1,2-didodecanoylglycerol + Diphosphate  (cytosol)
   Genes: WP_000922422.1 or SE451236_RS07180

34. CDP-Diacylglycerol pyrophostatase (n-C12:0) (CDAPPA120), EC 3.6.1.26
   CDP-1,2-didodecanoylglycerol + Water -> CMP + 2 proton + 1,2-didodecanoyl-sn-glycerol 3-phosphate  (cytosol)
   Genes: WP_000750761.1 or SE451236_RS00565

35. Phosphatidylglycerol synthase (n-C12:0) (PGSA120), EC 2.7.8.5
   CDP-1,2-didodecanoylglycerol + Glycerol 3-phosphate -> CMP + proton + Phosphatidylglycerophosphate (didodecanoyl, n-C12:0)  (cytosol)
   Genes: WP_001160192.1 or SE451236_RS15800

36. phosphatidylglycerol phosphate phosphatase (n-C14:0) (PGPP120), EC 3.1.3.27
   Water + Phosphatidylglycerophosphate (didodecanoyl, n-C12:0) -> Phosphatidylglycerol (didodecanoyl, n-C12:0) + hydrogenphosphate  (cytosol)
   Genes: (SE451236_RS08205 or WP_000154063.1) or (WP_000948651.1 or SE451236_RS14615)

37. Phosphatidylserine syntase (n-C12:0) (PSSA120), EC 2.7.8.8
   CDP-1,2-didodecanoylglycerol + L-serine -> CMP + proton + phosphatidylserine (didodecanoyl, n-C12:0)  (cytosol)
   Genes: SE451236_RS19665

38. Phosphatidylserine decarboxylase (n-C12:0) (PSD120), EC 4.1.1.65
   proton + phosphatidylserine (didodecanoyl, n-C12:0) -> Carbon dioxide + phosphatidylethanolamine (didodecanoyl, n-C12:0)  (cytosol)
   Genes: SE451236_RS04785

39. Lysophospholipase L1 (2-acylglycerophosphotidate, n-C12:0) (LPLIPAL1A120), EC 3.1.1.5
   1-acyl-sn-glycerol 3-phosphate(2-) + Water -> laurate + Glycerol 3-phosphate + proton  (cytosol)
   Genes: SE451236_RS01090 or WP_000487685.1

40. glycerol-3-phosphate acyltransferase (C14:0) (G3PAT140), EC 2.3.1.15
   Glycerol 3-phosphate + Myristoyl-ACP (n-C14:0ACP) -> 1-tetradecanoyl-sn-glycerol 3-phosphate + acyl carrier protein  (cytosol)
   Genes: (SE451236_RS04200 or WP_001272784.1) or (SE451236_RS22330 and SE451236_RS11940)

41. 1-tetradecanoyl-sn-glycerol 3-phosphate O-acyltransferase (n-C14:0) (AGPAT140), EC 2.3.1.51
   1-tetradecanoyl-sn-glycerol 3-phosphate + Myristoyl-ACP (n-C14:0ACP) -> acyl carrier protein + 1,2-ditetradecanoyl-sn-glycerol 3-phosphate  (cytosol)
   Genes: SE451236_RS22160 or WP_000965730.1

42. Lysophospholipase L1 (2-acylglycerophosphotidate, n-C14:0) (LPLIPAL1A140), EC 3.1.1.5
   1-tetradecanoyl-sn-glycerol 3-phosphate + Water -> Glycerol 3-phosphate + proton + tetradecanoate (n-C14:0)  (cytosol)
   Genes: WP_000487685.1 or SE451236_RS01090

43. glycerol-3-phosphate acyltransferase (C14:1) (G3PAT141), EC 2.3.1.15
   Glycerol 3-phosphate + cis-tetradec-7-enoyl-[acyl-carrier protein] (n-C14:1) -> 1-tetradec-7-enoyl-sn-glycerol 3-phosphate + acyl carrier protein  (cytosol)
   Genes: (WP_001272784.1 or SE451236_RS04200) or (SE451236_RS11940 and SE451236_RS22330)

44. 1-tetradec-7-enoyl-sn-glycerol 3-phosphate O-acyltransferase (n-C14:1) (AGPAT141), EC 2.3.1.51
   1-tetradec-7-enoyl-sn-glycerol 3-phosphate + cis-tetradec-7-enoyl-[acyl-carrier protein] (n-C14:1) -> acyl carrier protein + 1,2-ditetradec-7-enoyl-sn-glycerol 3-phosphate  (cytosol)
   Genes: SE451236_RS22160 or WP_000965730.1

45. CDP-diacylglycerol synthetase (n-C14:1) (DASYN141), EC 2.7.7.41
   CTP + proton + 1,2-ditetradec-7-enoyl-sn-glycerol 3-phosphate -> CDP-1,2-ditetradec-7-enoylglycerol + Diphosphate  (cytosol)
   Genes: WP_000922422.1 or SE451236_RS07180

46. CDP-Diacylglycerol pyrophostatase (n-C14:1) (CDAPPA141), EC 3.6.1.26
   CDP-1,2-ditetradec-7-enoylglycerol + Water -> CMP + 2 proton + 1,2-ditetradec-7-enoyl-sn-glycerol 3-phosphate  (cytosol)
   Genes: WP_000750761.1 or SE451236_RS00565

47. Phosphatidylglycerol synthase (n-C14:1) (PGSA141), EC 2.7.8.5
   CDP-1,2-ditetradec-7-enoylglycerol + Glycerol 3-phosphate -> CMP + proton + Phosphatidylglycerophosphate (ditetradec-7-enoyl, n-C14:1)  (cytosol)
   Genes: SE451236_RS15800 or WP_001160192.1

48. phosphatidylglycerol phosphate phosphatase (n-C14:1) (PGPP141), EC 3.1.3.27
   Water + Phosphatidylglycerophosphate (ditetradec-7-enoyl, n-C14:1) -> Phosphatidylglycerol (ditetradec-7-enoyl, n-C14:1) + hydrogenphosphate  (cytosol)
   Genes: (WP_000154063.1 or SE451236_RS08205) or (WP_000948651.1 or SE451236_RS14615)

49. Phosphatidylserine syntase (n-C14:1) (PSSA141), EC 2.7.8.8
   CDP-1,2-ditetradec-7-enoylglycerol + L-serine -> CMP + proton + phosphatidylserine (ditetradec-7-enoyl, n-C14:1)  (cytosol)
   Genes: SE451236_RS19665

50. Phosphatidylserine decarboxylase (n-C14:1) (PSD141), EC 4.1.1.65
   proton + phosphatidylserine (ditetradec-7-enoyl, n-C14:1) -> Carbon dioxide + phosphatidylethanolamine (ditetradec-7-enoyl, n-C14:1)  (cytosol)
   Genes: SE451236_RS04785

51. Lysophospholipase L1 (2-acylglycerophosphotidate, n-C14:1) (LPLIPAL1A141), EC 3.1.1.5
   1-tetradec-7-enoyl-sn-glycerol 3-phosphate + Water -> Glycerol 3-phosphate + proton + tetradecenoate (n-C14:1)  (cytosol)
   Genes: SE451236_RS01090 or WP_000487685.1

52. glycerol-3-phosphate acyltransferase (C16:0) (G3PAT160), EC 2.3.1.15
   Glycerol 3-phosphate + Palmitoyl-ACP (n-C16:0ACP) -> 1-hexadecanoyl-sn-glycerol 3-phosphate + acyl carrier protein  (cytosol)
   Genes: (SE451236_RS04200 or WP_001272784.1) or (SE451236_RS22330 and SE451236_RS11940)

53. palmitoyl-1-acylglycerol-3-phosphate O-acyltransferase (ACOAAGPAT160), EC 2.3.1.51
   1-hexadecanoyl-sn-glycerol 3-phosphate + Palmitoyl-CoA (n-C16:0CoA) -> Coenzyme A + 1,2-dihexadecanoyl-sn-glycerol 3-phosphate  (cytosol)
   Genes: WP_000965730.1 or SE451236_RS22160

54. CDP-diacylglycerol synthetase (n-C16:0) (DASYN160), EC 2.7.7.41
   CTP + proton + 1,2-dihexadecanoyl-sn-glycerol 3-phosphate -> CDP-1,2-dihexadecanoylglycerol + Diphosphate  (cytosol)
   Genes: SE451236_RS07180 or WP_000922422.1

55. CDP-Diacylglycerol pyrophostatase (n-C16:0) (CDAPPA160), EC 3.6.1.26
   CDP-1,2-dihexadecanoylglycerol + Water -> CMP + 2 proton + 1,2-dihexadecanoyl-sn-glycerol 3-phosphate  (cytosol)
   Genes: WP_000750761.1 or SE451236_RS00565

56. Phosphatidylglycerol synthase (n-C16:0) (PGSA160), EC 2.7.8.5
   CDP-1,2-dihexadecanoylglycerol + Glycerol 3-phosphate -> CMP + proton + Phosphatidylglycerophosphate (dihexadecanoyl, n-C16:0)  (cytosol)
   Genes: SE451236_RS15800 or WP_001160192.1

57. phosphatidylglycerol phosphate phosphatase (n-C16:0) (PGPP160), EC 3.1.3.27
   Water + Phosphatidylglycerophosphate (dihexadecanoyl, n-C16:0) -> Phosphatidylglycerol (dihexadecanoyl, n-C16:0) + hydrogenphosphate  (cytosol)
   Genes: (WP_000154063.1 or SE451236_RS08205) or (SE451236_RS14615 or WP_000948651.1)

58. Phosphatidylserine syntase (n-C16:0) (PSSA160), EC 2.7.8.8
   CDP-1,2-dihexadecanoylglycerol + L-serine -> CMP + proton + phosphatidylserine (dihexadecanoyl, n-C16:0)  (cytosol)
   Genes: SE451236_RS19665

59. Phosphatidylserine decarboxylase (n-C16:0) (PSD160), EC 4.1.1.65
   proton + phosphatidylserine (dihexadecanoyl, n-C16:0) -> Carbon dioxide + phosphatidylethanolamine (dihexadecanoyl, n-C16:0)  (cytosol)
   Genes: SE451236_RS04785

60. 1-hexadecanoyl-sn-glycerol 3-phosphate O-acyltransferase (n-C16:0) (AGPAT160), EC 2.3.1.51
   1-hexadecanoyl-sn-glycerol 3-phosphate + Palmitoyl-ACP (n-C16:0ACP) -> acyl carrier protein + 1,2-dihexadecanoyl-sn-glycerol 3-phosphate  (cytosol)
   Genes: SE451236_RS22160 or WP_000965730.1

61. Lysophospholipase L1 (2-acylglycerophosphotidate, n-C16:0) (LPLIPAL1A160), EC 3.1.1.5
   1-hexadecanoyl-sn-glycerol 3-phosphate + Water -> Glycerol 3-phosphate + proton + Hexadecanoate (n-C16:0)  (cytosol)
   Genes: WP_000487685.1 or SE451236_RS01090

62. glycerol-3-phosphate acyltransferase (C16:1) (G3PAT161), EC 2.3.1.15
   Glycerol 3-phosphate + cis-hexadec-9-enoyl-[acyl-carrier protein] (n-C16:1) -> 1-hexadec-9-enoyl-sn-glycerol 3-phosphate + acyl carrier protein  (cytosol)
   Genes: (WP_001272784.1 or SE451236_RS04200) or (SE451236_RS11940 and SE451236_RS22330)

63. 1-hexadec-7-enoyl-sn-glycerol 3-phosphate O-acyltransferase (n-C16:1) (AGPAT161), EC 2.3.1.51
   1-hexadec-9-enoyl-sn-glycerol 3-phosphate + cis-hexadec-9-enoyl-[acyl-carrier protein] (n-C16:1) -> acyl carrier protein + 1,2-dihexadec-9-enoyl-sn-glycerol 3-phosphate  (cytosol)
   Genes: SE451236_RS22160 or WP_000965730.1

64. CDP-diacylglycerol synthetase (n-C16:1) (DASYN161), EC 2.7.7.41
   CTP + proton + 1,2-dihexadec-9-enoyl-sn-glycerol 3-phosphate -> CDP-1,2-dihexadec-9-enoylglycerol + Diphosphate  (cytosol)
   Genes: SE451236_RS07180 or WP_000922422.1

65. CDP-Diacylglycerol pyrophostatase (n-C16:1) (CDAPPA161), EC 3.6.1.26
   CDP-1,2-dihexadec-9-enoylglycerol + Water -> CMP + 2 proton + 1,2-dihexadec-9-enoyl-sn-glycerol 3-phosphate  (cytosol)
   Genes: SE451236_RS00565 or WP_000750761.1

66. Phosphatidylglycerol synthase (n-C16:1) (PGSA161), EC 2.7.8.5
   CDP-1,2-dihexadec-9-enoylglycerol + Glycerol 3-phosphate -> CMP + proton + Phosphatidylglycerophosphate (dihexadec-9-enoyl, n-C16:1)  (cytosol)
   Genes: WP_001160192.1 or SE451236_RS15800

67. phosphatidylglycerol phosphate phosphatase (n-C16:1) (PGPP161), EC 3.1.3.27
   Water + Phosphatidylglycerophosphate (dihexadec-9-enoyl, n-C16:1) -> Phosphatidylglycerol (dihexadec-9-enoyl, n-C16:1) + hydrogenphosphate  (cytosol)
   Genes: (WP_000154063.1 or SE451236_RS08205) or (SE451236_RS14615 or WP_000948651.1)

68. Phosphatidylserine syntase (n-C16:1) (PSSA161), EC 2.7.8.8
   CDP-1,2-dihexadec-9-enoylglycerol + L-serine -> CMP + proton + phosphatidylserine (dihexadec-9-enoyl, n-C16:1)  (cytosol)
   Genes: SE451236_RS19665

69. Phosphatidylserine decarboxylase (n-C16:1) (PSD161), EC 4.1.1.65
   proton + phosphatidylserine (dihexadec-9-enoyl, n-C16:1) -> Carbon dioxide + phosphatidylethanolamine (dihexadec-9enoyl, n-C16:1)  (cytosol)
   Genes: SE451236_RS04785

70. Lysophospholipase L1 (2-acylglycerophosphotidate, n-C16:1) (LPLIPAL1A161), EC 3.1.1.5
   1-hexadec-9-enoyl-sn-glycerol 3-phosphate + Water -> Glycerol 3-phosphate + proton + Hexadecenoate (n-C16:1)  (cytosol)
   Genes: SE451236_RS01090 or WP_000487685.1

71. glycerol-3-phosphate acyltransferase (C18:0) (G3PAT180), EC 2.3.1.15
   Glycerol 3-phosphate + Octadecanoyl-ACP (n-C18:0ACP) -> 1-octadecanoyl-sn-glycerol 3-phosphate + acyl carrier protein  (cytosol)
   Genes: (WP_001272784.1 or SE451236_RS04200) or (SE451236_RS22330 and SE451236_RS11940)

72. stearoyl-1-acylglycerol-3-phosphate O-acyltransferase (ACOAAGPAT180), EC 2.3.1.51
   1-octadecanoyl-sn-glycerol 3-phosphate + Stearoyl-CoA (n-C18:0CoA) -> Coenzyme A + 1,2-dioctadecanoyl-sn-glycerol 3-phosphate  (cytosol)
   Genes: SE451236_RS22160 or WP_000965730.1

73. CDP-diacylglycerol synthetase (n-C18:0) (DASYN180), EC 2.7.7.41
   CTP + proton + 1,2-dioctadecanoyl-sn-glycerol 3-phosphate -> CDP-1,2-dioctadecanoylglycerol + Diphosphate  (cytosol)
   Genes: WP_000922422.1 or SE451236_RS07180

74. CDP-Diacylglycerol pyrophostatase (n-C18:0) (CDAPPA180), EC 3.6.1.26
   CDP-1,2-dioctadecanoylglycerol + Water -> CMP + 2 proton + 1,2-dioctadecanoyl-sn-glycerol 3-phosphate  (cytosol)
   Genes: WP_000750761.1 or SE451236_RS00565

75. Phosphatidylglycerol synthase (n-C18:0) (PGSA180), EC 2.7.8.5
   CDP-1,2-dioctadecanoylglycerol + Glycerol 3-phosphate -> CMP + proton + Phosphatidylglycerophosphate (dioctadecanoyl, n-C18:0)  (cytosol)
   Genes: SE451236_RS15800 or WP_001160192.1

76. phosphatidylglycerol phosphate phosphatase (n-C18:0) (PGPP180), EC 3.1.3.27
   Water + Phosphatidylglycerophosphate (dioctadecanoyl, n-C18:0) -> Phosphatidylglycerol (dioctadecanoyl, n-C18:0) + hydrogenphosphate  (cytosol)
   Genes: (SE451236_RS08205 or WP_000154063.1) or (WP_000948651.1 or SE451236_RS14615)

77. Phosphatidylserine syntase (n-C18:0) (PSSA180), EC 2.7.8.8
   CDP-1,2-dioctadecanoylglycerol + L-serine -> CMP + proton + phosphatidylserine (dioctadecanoyl, n-C18:0)  (cytosol)
   Genes: SE451236_RS19665

78. Phosphatidylserine decarboxylase (n-C18:0) (PSD180), EC 4.1.1.65
   proton + phosphatidylserine (dioctadecanoyl, n-C18:0) -> Carbon dioxide + phosphatidylethanolamine (dioctadecanoyl, n-C18:0)  (cytosol)
   Genes: SE451236_RS04785

79. 1-octadecanoyl-sn-glycerol 3-phosphate O-acyltransferase (n-C18:0) (AGPAT180), EC 2.3.1.51
   1-octadecanoyl-sn-glycerol 3-phosphate + Octadecanoyl-ACP (n-C18:0ACP) -> acyl carrier protein + 1,2-dioctadecanoyl-sn-glycerol 3-phosphate  (cytosol)
   Genes: SE451236_RS22160 or WP_000965730.1

80. Lysophospholipase L1 (2-acylglycerophosphotidate, n-C18:0) (LPLIPAL1A180), EC 3.1.1.5
   1-octadecanoyl-sn-glycerol 3-phosphate + Water -> Glycerol 3-phosphate + proton + octadecanoate (n-C18:0)  (cytosol)
   Genes: WP_000487685.1 or SE451236_RS01090

81. glycerol-3-phosphate acyltransferase (C18:1) (G3PAT181), EC 2.3.1.15
   Glycerol 3-phosphate + cis-octadec-11-enoyl-[acyl-carrier protein] (n-C18:1) -> 1-octadec-11-enoyl-sn-glycerol 3-phosphate + acyl carrier protein  (cytosol)
   Genes: (WP_001272784.1 or SE451236_RS04200) or (SE451236_RS22330 and SE451236_RS11940)

82. 1-octadec-7-enoyl-sn-glycerol 3-phosphate O-acyltransferase (n-C18:1) (AGPAT181), EC 2.3.1.51
   1-octadec-11-enoyl-sn-glycerol 3-phosphate + cis-octadec-11-enoyl-[acyl-carrier protein] (n-C18:1) -> acyl carrier protein + 1,2-dioctadec-11-enoyl-sn-glycerol 3-phosphate  (cytosol)
   Genes: SE451236_RS22160 or WP_000965730.1

83. CDP-diacylglycerol synthetase (n-C18:1) (DASYN181), EC 2.7.7.41
   CTP + proton + 1,2-dioctadec-11-enoyl-sn-glycerol 3-phosphate -> CDP-1,2-dioctadec-11-enoylglycerol + Diphosphate  (cytosol)
   Genes: SE451236_RS07180 or WP_000922422.1

84. CDP-Diacylglycerol pyrophostatase (n-C18:1) (CDAPPA181), EC 3.6.1.26
   CDP-1,2-dioctadec-11-enoylglycerol + Water -> CMP + 2 proton + 1,2-dioctadec-11-enoyl-sn-glycerol 3-phosphate  (cytosol)
   Genes: SE451236_RS00565 or WP_000750761.1

85. Phosphatidylglycerol synthase (n-C18:1) (PGSA181), EC 2.7.8.5
   CDP-1,2-dioctadec-11-enoylglycerol + Glycerol 3-phosphate -> CMP + proton + Phosphatidylglycerophosphate (dioctadec-11-enoyl, n-C18:1)  (cytosol)
   Genes: WP_001160192.1 or SE451236_RS15800

86. phosphatidylglycerol phosphate phosphatase (n-C18:1) (PGPP181), EC 3.1.3.27
   Water + Phosphatidylglycerophosphate (dioctadec-11-enoyl, n-C18:1) -> Phosphatidylglycerol (dioctadec-11-enoyl, n-C18:1) + hydrogenphosphate  (cytosol)
   Genes: (WP_000154063.1 or SE451236_RS08205) or (WP_000948651.1 or SE451236_RS14615)

87. Phosphatidylserine syntase (n-C18:1) (PSSA181), EC 2.7.8.8
   CDP-1,2-dioctadec-11-enoylglycerol + L-serine -> CMP + proton + phosphatidylserine (dioctadec-11-enoyl, n-C18:1)  (cytosol)
   Genes: SE451236_RS19665

88. Phosphatidylserine decarboxylase (n-C18:1) (PSD181), EC 4.1.1.65
   proton + phosphatidylserine (dioctadec-11-enoyl, n-C18:1) -> Carbon dioxide + phosphatidylethanolamine (dioctadec-11-enoyl, n-C18:1)  (cytosol)
   Genes: SE451236_RS04785

89. Lysophospholipase L1 (2-acylglycerophosphotidate, n-C18:1) (LPLIPAL1A181), EC 3.1.1.5
   1-octadec-11-enoyl-sn-glycerol 3-phosphate + Water -> Glycerol 3-phosphate + proton + octadecenoate (n-C18:1)  (cytosol)
   Genes: WP_000487685.1 or SE451236_RS01090

90. anteisopentadecanoyl-glycerol-3-phosphate O-acyltransferase (G3PATAI15), EC 2.3.1.15
   fa4coa,Anteiso-C15:0 CoA Anteisopentadecanoyl-CoA + Glycerol 3-phosphate + proton -> 1-anteisopentadecanoyl-sn-glycerol 3-phosphate (12-methyl-tetradecanoyl, anteiso-C15) + Coenzyme A  (cytosol)
   Genes: (WP_001272784.1 or SE451236_RS04200) or (SE451236_RS11940 and SE451236_RS22330)

91. anteisopentadecanoyl-1-acylglycerol-3-phosphate O-acyltransferase (ACOAAGPATAI15), EC 2.3.1.51
   1-anteisopentadecanoyl-sn-glycerol 3-phosphate (12-methyl-tetradecanoyl, anteiso-C15) + fa4coa,Anteiso-C15:0 CoA Anteisopentadecanoyl-CoA -> Coenzyme A + proton + 1,2-dianteisopentadecanoyl-sn-glycerol 3-phosphate (12-methyl-tetradecanoyl, anteiso-C15)  (cytosol)
   Genes: WP_000965730.1 or SE451236_RS22160

92. anteisopentadecanoyl-phosphatidate cytidylyltransferase (DASYNAI15), EC 2.7.7.41
   CTP + proton + 1,2-dianteisopentadecanoyl-sn-glycerol 3-phosphate (12-methyl-tetradecanoyl, anteiso-C15) -> CDP-1,2-dianteisopentadecanoylglycerol (12-methyl-tetradecanoyl, anteiso-C15) + Diphosphate  (cytosol)
   Genes: SE451236_RS07180 or WP_000922422.1

93. anteisopentadecanoyl-CDPdiacylglycerolsn-glycerol-3-phosphate 3-phosphatidyltransferase (PGSAAI15), EC 2.7.8.5
   CDP-1,2-dianteisopentadecanoylglycerol (12-methyl-tetradecanoyl, anteiso-C15) + Glycerol 3-phosphate -> CMP + proton + Phosphatidylglycerophosphate (12-methyl-tetradecanoyl, anteiso-C15)  (cytosol)
   Genes: SE451236_RS15800 or WP_001160192.1

94. anteisopentadecanoyl-Phosphatidylglycerophosphate phosphohydrolase (PGPPAI15), EC 3.1.3.27
   Water + Phosphatidylglycerophosphate (12-methyl-tetradecanoyl, anteiso-C15) -> Phosphatidylglycerol (12-methyl-tetradecanoyl, anteiso-C15) + hydrogenphosphate  (cytosol)
   Genes: (SE451236_RS08205 or WP_000154063.1) or (SE451236_RS14615 or WP_000948651.1)

95. anteisopentadecanoyl-CDPdiacylglycerol-serine O-phosphatidyltransferase (PSSAAI15), EC 2.7.8.8
   CDP-1,2-dianteisopentadecanoylglycerol (12-methyl-tetradecanoyl, anteiso-C15) + L-serine -> CMP + proton + Phosphatidylserine (12-methyl-tetradecanoyl, anteiso-C15)  (cytosol)
   Genes: SE451236_RS19665

96. anteisopentadecanoyl-phosphatidylserine decarboxylase (PSDAI15), EC 4.1.1.65
   proton + Phosphatidylserine (12-methyl-tetradecanoyl, anteiso-C15) -> Carbon dioxide + Phosphatidylethanolamine (12-methyl-tetradecanoyl, anteiso-C15)  (cytosol)
   Genes: SE451236_RS04785

97. anteisoheptadecanoyl-glycerol-3-phosphate O-acyltransferase (G3PATAI17), EC 2.3.1.15
   fa12coa,Anteiso-C17:0 CoA Anteisoheptadecanoyl-CoA + Glycerol 3-phosphate -> 1-anteisoheptadecanoyl-sn-glycerol 3-phosphate (14-methyl-hexadecanoyl, anteiso-C17) + Coenzyme A  (cytosol)
   Genes: (SE451236_RS04200 or WP_001272784.1) or (SE451236_RS11940 and SE451236_RS22330)

98. anteisoheptadecanoyl-1-acylglycerol-3-phosphate O-acyltransferase (ACOAAGPATAI17), EC 2.3.1.51
   1-anteisoheptadecanoyl-sn-glycerol 3-phosphate (14-methyl-hexadecanoyl, anteiso-C17) + fa12coa,Anteiso-C17:0 CoA Anteisoheptadecanoyl-CoA -> Coenzyme A + 1,2-dianteisoheptadecanoyl-sn-glycerol 3-phosphate (14-methyl-hexadecanoyl, anteiso-C17)  (cytosol)
   Genes: SE451236_RS22160 or WP_000965730.1

99. anteisoheptadecanoyl-phosphatidate cytidylyltransferase (DASYNAI17), EC 2.7.7.41
   CTP + proton + 1,2-dianteisoheptadecanoyl-sn-glycerol 3-phosphate (14-methyl-hexadecanoyl, anteiso-C17) -> CDP-1,2-dianteisoheptadecanoylglycerol (14-methyl-hexadecanoyl, anteiso-C17) + Diphosphate  (cytosol)
   Genes: WP_000922422.1 or SE451236_RS07180

100. anteisoheptadecanoyl-CDPdiacylglycerolsn-glycerol-3-phosphate 3-phosphatidyltransferase (PGSAAI17), EC 2.7.8.5
   CDP-1,2-dianteisoheptadecanoylglycerol (14-methyl-hexadecanoyl, anteiso-C17) + Glycerol 3-phosphate -> CMP + proton + Phosphatidylglycerophosphate (14-methyl-hexadecanoyl, anteiso-C17)  (cytosol)
   Genes: WP_001160192.1 or SE451236_RS15800

101. anteisoheptadecanoyl-Phosphatidylglycerophosphate phosphohydrolase (PGPPAI17), EC 3.1.3.27
   Water + Phosphatidylglycerophosphate (14-methyl-hexadecanoyl, anteiso-C17) -> Phosphatidylglycerol (14-methyl-hexadecanoyl, anteiso-C17) + hydrogenphosphate  (cytosol)
   Genes: (WP_000154063.1 or SE451236_RS08205) or (WP_000948651.1 or SE451236_RS14615)

102. anteisoheptadecanoyl-CDPdiacylglycerol-serine O-phosphatidyltransferase (PSSAAI17), EC 2.7.8.8
   CDP-1,2-dianteisoheptadecanoylglycerol (14-methyl-hexadecanoyl, anteiso-C17) + L-serine -> CMP + proton + Phosphatidylserine (14-methyl-hexadecanoyl, anteiso-C17)  (cytosol)
   Genes: SE451236_RS19665

103. anteisoheptadecanoyl-phosphatidylserine decarboxylase (PSDAI17), EC 4.1.1.65
   proton + Phosphatidylserine (14-methyl-hexadecanoyl, anteiso-C17) -> Carbon dioxide + Phosphatidylethanolamine (14-methyl-hexadecanoyl, anteiso-C17)  (cytosol)
   Genes: SE451236_RS04785